Aminosugar metabolism in Clostridium botulinum A str. Hall
Subsystem of AGORA 1.03 Clostridium botulinum A str. Hall, a genome-scale metabolic model of Clostridium botulinum A str. Hall. It holds 13 reactions and 19 genes.

reaction | equation | compartment | EC | gene rule | PMID
AGDC: N-Acetylglucosamine-6-Phosphate Deacetylase | N-acetyl-D-glucosamine 6-phosphate(2-) + H2O -> acetate + D-Glucosamine 6-phosphate | cytosol | 3.5.1.25 | g.1489.peg.1296 | -
G6PDA: Glucosamine-6-Phosphate Deaminase | D-Glucosamine 6-phosphate + H2O -> D-Fructose 6-phosphate + Ammonium | cytosol | 3.5.99.6 | g.1489.peg.1857 | -
GF6PTA: Glutamine-Fructose-6-Phosphate Transaminase | D-Fructose 6-phosphate + L-glutamine -> D-Glucosamine 6-phosphate + L-glutamate(1-) | cytosol | 2.6.1.16 | 441771.4.peg.3114 | -
HEX10: Hexokinase (D-Glucosamine:ATP) | ATP + D-Glucosamine -> ADP + D-Glucosamine 6-phosphate + H+ | cytosol | 2.7.1.1, 2.7.1.8 | g.1489.peg.551 | -
UAGDP: UDP-N-Acetylglucosamine Diphosphorylase | N-Acetyl-D-glucosamine 1-phosphate + H+ + UTP -> Diphosphate + UDP-N-acetyl-alpha-D-glucosamine(2-) | cytosol | 2.7.7.23 | 441771.4.peg.3247 | -
UAG2E: UDP-N-acetylglucosamine 2-epimerase | UDP-N-acetyl-alpha-D-glucosamine(2-) <-> UDP-N-acetyl-D-mannosamine | cytosol | 5.1.3.14 | g.1489.peg.168 | -
UACMAMAT: beta-1,4-N-acetylmannosaminyltransferase | UDP-N-acetyl-D-mannosamine + Undecaprenyl diphospho N-acetyl-glucosamine <-> N-Acetyl-beta-D-mannosaminyl-1,4-N-acetyl-D- glucosaminyldiphosphoundecaprenol + H+ + UDP | cytosol | - | g.1489.peg.2437 | -
UAG2EMA: UDP-N-acetyl-D-glucosamine 2-epimerase (Hydrolysis) | H2O + UDP-N-acetyl-alpha-D-glucosamine(2-) <-> N-acetyl-D-mannosamine + H+ + UDP | cytosol | 3.2.1.183, 5.1.3.14, 5.1.3.7 | g.1489.peg.168 | -
ACNAMS: N-acetylneuraminate synthase | N-acetyl-D-mannosamine + H2O + Phosphoenolpyruvate -> N-acetylneuraminate + phosphate | cytosol | - | g.1489.peg.1772 or g.1489.peg.1627 | -
CMPSAS: CMP Sialic Acid Synthase | N-acetylneuraminate + CTP -> CMP-N-acetyl-beta-neuraminate(2-) + Diphosphate | cytosol | - | g.1489.peg.1911 or g.1489.peg.1777 | -
UAG4E: UDP-N-Acetylglucosamine 4-Epimerase | UDP-N-acetyl-alpha-D-glucosamine(2-) <-> UDP-N-acetyl-D-galactosamine(2-) | cytosol | 5.1.3.2, 5.1.3.7 | g.1489.peg.1535 or g.1489.peg.1014 or g.1489.peg.1442 or g.1489.peg.1215 or g.1489.peg.1258 | -
UAGCVT_r: UDP-N-acetylglucosamine 1-carboxyvinyltransferase (EC 2.5.1.7) | Phosphoenolpyruvate + UDP-N-acetyl-alpha-D-glucosamine(2-) <-> phosphate + UDP-N-acetyl-3-O-(1-carboxyvinyl)-D-glucosamine | cytosol | 2.5.1.7 | g.1489.peg.466 or g.1489.peg.2342 | -
UDPGALM: UDPgalactopyranose mutase | UDP-D-galactose(2-) -> UDP-D-galacto-1,4-furanose | cytosol | 5.4.99.9 | g.1489.peg.1239 | -